Cardiolipin Biosynthesis CL(18:2(9Z,12Z)/18:1(9Z)/22:5(4Z,7Z,10Z,13Z,16Z)/18:2(9Z,12Z)) (SMP0079578, PW080594)

Organism: Bos taurus
Category: Metabolic
Propagated by homology from PW030257

Reactions and transport
1. NADH + Dihydroxyacetone phosphate + Hydrogen Ion => NAD + Glycerol 3-phosphate; catalysed by Glycerol-3-phosphate dehydrogenase [NAD(+)], cytoplasmic (GPD1)
2. Linoleoyl-CoA + Glycerol 3-phosphate => Coenzyme A + LPA(18:2(9Z,12Z)/0:0); catalysed by Dihydroxyacetone phosphate acyltransferase (GNPAT)
3. Oleoyl-CoA + LPA(18:2(9Z,12Z)/0:0) => Coenzyme A + PA(18:2(9Z,12Z)/18:1(9Z)); catalysed by 1-acyl-sn-glycerol-3-phosphate acyltransferase delta (AGPAT4)
4. Transport: PA(18:2(9Z,12Z)/18:1(9Z)) [Mitochondrial Outer Membrane] => PA(18:2(9Z,12Z)/18:1(9Z)) [Mitochondrial Inner Membrane]
5. Cytidine triphosphate + PA(18:2(9Z,12Z)/18:1(9Z)) => CDP-DG(18:2(9Z,12Z)/18:1(9Z)) + Pyrophosphate; catalysed by Phosphatidate cytidylyltransferase 2 (CDS2); EC 2.7.7.41
6. CDP-DG(18:2(9Z,12Z)/18:1(9Z)) + Glycerol 3-phosphate => Cytidine monophosphate + PGP(18:2(9Z,12Z)/18:1(9Z)); catalysed by CDP-diacylglycerol--glycerol-3-phosphate 3-phosphatidyltransferase, mitochondrial (PGS1); EC 2.7.8.5
7. Water + PGP(18:2(9Z,12Z)/18:1(9Z)) => PG(18:2(9Z,12Z)/18:1(9Z)) + Phosphate; catalysed by Protein tyrosine phosphatase, mitochondrial 1 (PTPMT1)
8. PG(18:2(9Z,12Z)/18:1(9Z)) + CDP-DG(22:5(4Z,7Z,10Z,13Z,16Z)/18:2(9Z,12Z)) => Cytidine monophosphate + CL(18:2(9Z,12Z)/18:1(9Z)/22:5(4Z,7Z,10Z,13Z,16Z)/18:2(9Z,12Z)); catalysed by CRLS1 protein (CRLS1)

Linked pathways
Glycolysis via Dihydroxyacetone phosphate

Proteins
Glycerol-3-phosphate dehydrogenase [NAD(+)], cytoplasmic (GPD1, Q5EA88); Phosphatidate cytidylyltransferase 2 (CDS2, A0JNC1); Dihydroxyacetone phosphate acyltransferase (GNPAT, A4IF87); CDP-diacylglycerol--glycerol-3-phosphate 3-phosphatidyltransferase, mitochondrial (PGS1, Q2KJ28); CRLS1 protein (CRLS1, A5PJS7); Protein tyrosine phosphatase, mitochondrial 1 (PTPMT1, Q2NKZ7); 1-acyl-sn-glycerol-3-phosphate acyltransferase delta (AGPAT4, Q5E9R2)

Metabolites
CDP-DG(18:2(9Z,12Z)/18:1(9Z)); CDP-DG(22:5(4Z,7Z,10Z,13Z,16Z)/18:2(9Z,12Z)); CL(18:2(9Z,12Z)/18:1(9Z)/22:5(4Z,7Z,10Z,13Z,16Z)/18:2(9Z,12Z)); Coenzyme A; Cytidine monophosphate; Cytidine triphosphate; Dihydroxyacetone phosphate; Glycerol 3-phosphate; Hydrogen Ion; LPA(18:2(9Z,12Z)/0:0); Linoleoyl-CoA; NAD; NADH; Oleoyl-CoA; PA(18:2(9Z,12Z)/18:1(9Z)); PG(18:2(9Z,12Z)/18:1(9Z)); PGP(18:2(9Z,12Z)/18:1(9Z)); Phosphate; Pyrophosphate; Water

Description
Cardiolipin (CL) is an important component of the inner mitochondrial membrane where it constitutes about 20% of the total lipid composition. It is essential for the optimal function of numerous enzymes that are involved in mitochondrial energy metabolism. (Wikipedia) Cardiolipin biosynthesis occurs mainly in the mitochondria, but there also exists an alternative synthesis route for CDP-diacylglycerol that takes place in the endoplasmic reticulum. This second route may supplement this pathway. All membrane-localized enzymes are coloured dark green in the image. First, dihydroxyacetone phosphate (or glycerone phosphate) from glycolysis is used by the cytosolic enzyme glycerol-3-phosphate dehydrogenase [NAD(+)] to synthesize sn-glycerol 3-phosphate. Second, the mitochondrial outer membrane enzyme glycerol-3-phosphate acyltransferase esterifies an acyl-group to the sn-1 position of sn-glycerol 3-phosphate to form 1-acyl-sn-glycerol 3-phosphate (lysophosphatidic acid or LPA). Third, the enzyme 1-acyl-sn-glycerol-3-phosphate acyltransferase converts LPA into phosphatidic acid (PA or 1,2-diacyl-sn-glycerol 3-phosphate) by esterifying an acyl-group to the sn-2 position of the glycerol backbone. PA is then transferred to the inner mitochondrial membrane to continue cardiolipin synthesis. Fourth, magnesium-dependent phosphatidate cytidylyltransferase catalyzes the conversion of PA into CDP-diacylglycerol. Fifth, CDP-diacylglycerol--glycerol-3-phosphate 3-phosphatidyltransferase synthesizes phosphatidylglycerophosphate (PGP). Sixth, phosphatidylglycerophosphatase and protein-tyrosine phosphatase dephosphorylates PGP to form phosphatidylglycerol (PG). Last, cardiolipin synthase catalyzes the synthesis of cardiolipin by transferring a phosphatidyl group from a second CDP-diacylglycerol to PG. It requires a divalent metal cation cofactor.

References
PMID 22409430